MetaCyc:Rubisco shunt in an organism or community that the file does not name
Subsystem of Model Exported from COBRA Toolbox (emilpaulitz/PCM), a genome-scale metabolic model of an organism or community that the file does not name. It holds 8 reactions and 19 genes.

1. 2-phospho-D-glycerate hydro-lyase (phosphoenolpyruvate-forming) (R00658), EC 4.2.1.11
   2-Phosphoglycerate ⇌ H2O, water + Phosphoenolpyruvate  (chloroplast)
   Genes: ATKyr_1_1G66370

2. RuBisCO (RBC_h), EC 4.1.1.39
   H2O, water + CO2, carbon dioxide + Ribulose 1,5-bisphosphate → 2 H+, proton + 2 3-Phosphoglycerate + rubisco carboxylation/oxygenation constraint  (chloroplast)
   Genes: (ATKyr_1_CG10260 and ATKyr_1_1G59830) or (ATKyr_1_CG10390 and ATKyr_1_1G59830) or (ATKyr_1_CG10510 and ATKyr_1_1G59830) or (ATKyr_1_CG10600 and ATKyr_1_1G59830) or (ATKyr_1_CG10260 and ATKyr_1_5G38010) or (ATKyr_1_CG10260 and ATKyr_1_5G38020) or (ATKyr_1_CG10260 and ATKyr_1_5G38030) or (ATKyr_1_CG10390 and ATKyr_1_5G38010) or (ATKyr_1_CG10390 and ATKyr_1_5G38020) or (ATKyr_1_CG10390 and ATKyr_1_5G38030) or (ATKyr_1_CG10510 and ATKyr_1_5G38010) or (ATKyr_1_CG10510 and ATKyr_1_5G38020) or (ATKyr_1_CG10510 and ATKyr_1_5G38030) or (ATKyr_1_CG10600 and ATKyr_1_5G38010) or (ATKyr_1_CG10600 and ATKyr_1_5G38020) or (ATKyr_1_CG10600 and ATKyr_1_5G38030)

3. D-Fructose 6-phosphate:D-glyceraldehyde-3-phosphate glycolaldehyde transferase (R01067), EC 2.2.1.1
   D-Fructose 6-phosphate + Glyceraldehyde 3-phosphate ⇌ 2 H+, proton + Xylulose 5-phosphate + Erythrose 4-phosphate  (chloroplast)
   Genes: ATKyr_1_2G45670 or ATKyr_1_3G55550

4. sedoheptulose-7-phosphate:D-glyceraldehyde-3-phosphate glyceronetransferase (R08575), EC 2.2.1.2
   2 H+, proton + Glyceraldehyde 3-phosphate + Sedoheptulose 7-phosphate ⇌ D-Fructose 6-phosphate + Erythrose 4-phosphate  (chloroplast)
   Genes: ATKyr_1_5G21210

5. Pyr kinase (PyrK_h), EC 2.7.1.40
   Adenosine 5-diphosphate + Phosphoenolpyruvate + H+, proton → Adenosine 5-triphosphate + Pyruvate  (chloroplast)
   Genes: (ATKyr_1_1G38990 and ATKyr_1_3G32170) or (ATKyr_1_3G32170 and ATKyr_1_5G51820)

6. Ru5P kinase (Ru5PK_h), EC 2.7.1.19
   Adenosine 5-triphosphate + Ribulose 5-phosphate → Adenosine 5-diphosphate + H+, proton + Ribulose 1,5-bisphosphate  (chloroplast)
   Genes: ATKyr_1_1G38610

7. D-Ribulose-5-phosphate 3-epimerase (R01529), EC 5.1.3.1
   Ribulose 5-phosphate ⇌ Xylulose 5-phosphate  (chloroplast)
   Genes: ATKyr_1_5G60110

8. D-phosphoglycerate 2,3-phosphomutase (R01518), EC 5.4.2.11, 5.4.2.12
   2-Phosphoglycerate ⇌ 3-Phosphoglycerate  (chloroplast)
   Genes: ATKyr_1_1G30620 or ATKyr_1_1G70250

Genes: ATKyr_1_1G66370, ATKyr_1_2G45670, ATKyr_1_3G55550, ATKyr_1_1G30620, ATKyr_1_1G70250, ATKyr_1_5G60110, ATKyr_1_5G21210, ATKyr_1_1G38990, ATKyr_1_3G32170, ATKyr_1_5G51820, ATKyr_1_CG10260, ATKyr_1_1G59830, ATKyr_1_CG10390, ATKyr_1_CG10510, ATKyr_1_CG10600, ATKyr_1_5G38010, ATKyr_1_5G38020, ATKyr_1_5G38030, ATKyr_1_1G38610